Biosynthesis of unsaturated fatty acids in Eubacterium siraeum 70/3
Subsystem of Path2Models BMID000000142349, a genome-scale metabolic model of Eubacterium siraeum 70/3. It holds 5 reactions and 5 genes.
The model assigns no subsystems; reactions are grouped by the KEGG pathway of their KEGG reaction, so a group may be only a fragment of its pathway. Arrows are two-way because the pipeline did not curate directions.

- H2O + (2E)-Octadecenoyl-[acp] <-> 3-Hydroxyoctadecanoyl-[acp] in the intracellular. R07764 (EC 4.2.1.134), encoded by EUS_26550.
- H(+) + 3-Oxostearoyl-[acp] + NADPH <-> 3-Hydroxyoctadecanoyl-[acp] + NADP(+) in the intracellular. R07763 (EC 1.1.1.100), encoded by EUS_12550 or EUS_26520.
- H(+) + 3-oxooctadecanoyl-CoA(4-) + NADPH <-> 3-hydroxyoctadecanoyl-CoA(4-) + NADP(+) in the intracellular. R07759 (EC 1.1.1.-, 1.1.1.211, 1.1.1.330), encoded by EUS_12550 or EUS_26520.
- CO(2) + 3-Oxostearoyl-[acp] + holo-[acyl-carrier protein] <-> carboxyacetyl-[acyl-carrier protein] + palmitoyl-[acyl-carrier protein] in the intracellular. R07762 (EC 2.3.1.179, 2.3.1.199, 2.3.1.41), encoded by EUS_26530.
- H(+) + NADH(2-) + (2E)-Octadecenoyl-[acp] <-> Octadecanoyl-[acyl-carrier protein] + NAD(+) in the intracellular. R07765 (EC 1.3.1.93), encoded by EUS_26510.

Genes: EUS_26550, EUS_26530, EUS_12550, EUS_26520, EUS_26510